Pathway: Amino sugar and nucleotide sugar metabolism - Agrobacterium vitis VAR03-1
KEGG pathway avf00520
Organism: Agrobacterium vitis VAR03-1 (Prokaryotes > Bacteria > Alphaproteobacteria > Agrobacterium)
Projected from a reference pathway through KEGG orthologs, so not all of it need apply to this organism.
Only part of this genome's gene assignments is listed here.
Class: Metabolism > Glycan biosynthesis and metabolism

[UDP-MurNAc biosynthesis, Fru-6P => UDP-MurNAc (module M00995, complete in this genome)]
1. D-Fructose 6-phosphate => D-Glucosamine 6-phosphate. L-Glutamine + D-Fructose 6-phosphate <=> L-Glutamate + D-Glucosamine 6-phosphate (R00768, EC 2.6.1.16). Catalysed by glutamine---fructose-6-phosphate transaminase (isomerizing): glmS (RvVAR031_19250), glmS (RvVAR031_36750).
2. D-Glucosamine 6-phosphate <=> alpha-D-Glucosamine 1-phosphate. alpha-D-Glucosamine 1-phosphate <=> D-Glucosamine 6-phosphate (R02060, EC 5.4.2.10). Catalysed by phosphoglucosamine mutase: glmM (RvVAR031_29530).
3. alpha-D-Glucosamine 1-phosphate => N-Acetyl-alpha-D-glucosamine 1-phosphate. Acetyl-CoA + alpha-D-Glucosamine 1-phosphate <=> CoA + N-Acetyl-alpha-D-glucosamine 1-phosphate (R05332, EC 2.3.1.157). Catalysed by bifunctional UDP-N-acetylglucosamine pyrophosphorylase / glucosamine-1-phosphate N-acetyltransferase: glmU (RvVAR031_19240).
4. N-Acetyl-alpha-D-glucosamine 1-phosphate => UDP-N-acetyl-alpha-D-glucosamine. UTP + N-Acetyl-alpha-D-glucosamine 1-phosphate <=> Diphosphate + UDP-N-acetyl-alpha-D-glucosamine (R00416, EC 2.7.7.23). Catalysed by bifunctional UDP-N-acetylglucosamine pyrophosphorylase / glucosamine-1-phosphate N-acetyltransferase: glmU.
5. UDP-N-acetyl-alpha-D-glucosamine => UDP-N-acetyl-3-(1-carboxyvinyl)-D-glucosamine. Phosphoenolpyruvate + UDP-N-acetyl-alpha-D-glucosamine <=> UDP-N-acetyl-3-(1-carboxyvinyl)-D-glucosamine + Orthophosphate (R00660, EC 2.5.1.7). Catalysed by UDP-N-acetylglucosamine 1-carboxyvinyltransferase: murA (RvVAR031_08830).
6. UDP-N-acetyl-3-(1-carboxyvinyl)-D-glucosamine => UDP-N-acetylmuramate. UDP-N-acetylmuramate + NAD+ <=> UDP-N-acetyl-3-(1-carboxyvinyl)-D-glucosamine + NADH + H+ (R03191, EC 1.3.1.98). Catalysed by UDP-N-acetylmuramate dehydrogenase: murB (RvVAR031_24180). Alternatively: UDP-N-acetylmuramate + NADP+ <=> UDP-N-acetyl-3-(1-carboxyvinyl)-D-glucosamine + NADPH + H+ (R03192, EC 1.3.1.98). Catalysed by UDP-N-acetylmuramate dehydrogenase: murB.

[UDP-Glc biosynthesis, Glc => UDP-Glc (module M00549, complete in this genome)]
1. alpha-D-Glucose => alpha-D-Glucose 6-phosphate. ATP + alpha-D-Glucose <=> ADP + alpha-D-Glucose 6-phosphate (R01786, EC 2.7.1.2). Catalysed by glucokinase: glk (RvVAR031_05680). Alternatively: Polyphosphate + alpha-D-Glucose <=> Polyphosphate + alpha-D-Glucose 6-phosphate (R02189, EC 2.7.1.63). Catalysed by polyphosphate glucokinase: RvVAR031_pl02230.
2. alpha-D-Glucose 6-phosphate <=> D-Glucose 1-phosphate. D-Glucose 1-phosphate <=> alpha-D-Glucose 6-phosphate (R00959, EC 5.4.2.2). Catalysed by phosphoglucomutase: RvVAR031_30520.
3. D-Glucose 1-phosphate <=> UDP-glucose. UTP + D-Glucose 1-phosphate <=> Diphosphate + UDP-glucose (R00289, EC 2.7.7.9). Catalysed by UTP--glucose-1-phosphate uridylyltransferase: galU (RvVAR031_30240).

[UDP-GlcA/GalA biosynthesis, UDP-Glc => UDP-GlcA => UDP-GalA (module M00999, complete in this genome)]
1. UDP-glucose => UDP-glucuronate. UDP-glucose + H2O + 2 NAD+ <=> UDP-glucuronate + 2 NADH + 2 H+ (R00286, EC 1.1.1.22). Catalysed by UDPglucose 6-dehydrogenase: RvVAR031_14560.
2. UDP-glucuronate <=> UDP-D-galacturonate (R01385, EC 5.1.3.6). Catalysed by UDP-glucuronate 4-epimerase: RvVAR031_31820.

[UDP-Galf biosynthesis, UDP-Glc => UDP-Galf (module M01004, complete in this genome)]
1. UDP-glucose <=> UDP-alpha-D-galactose (R00291, EC 5.1.3.2). Catalysed by UDP-glucose 4-epimerase: galE (RvVAR031_08670), RvVAR031_14570.
2. UDP-alpha-D-galactose <=> UDP-alpha-D-galactofuranose (R00505, EC 5.4.99.9). Catalysed by UDP-galactopyranose mutase: glf (RvVAR031_24980).

[UDP-MurNAc biosynthesis, anhMurNAc => UDP-MurNAc (module M00996, partly present)]
1. 1,6-Anhydro-N-acetyl-beta-muramate => N-Acetylmuramic acid 6-phosphate. ATP + 1,6-Anhydro-N-acetyl-beta-muramate + H2O <=> ADP + N-Acetylmuramic acid 6-phosphate (R12755, EC 2.7.1.170). Catalysed by anhydro-N-acetylmuramic acid kinase: RvVAR031_18310.
2. N-Acetylmuramic acid 6-phosphate => N-Acetylmuramate. Reaction R11785.
3. N-Acetylmuramate => N-Acetylmuramic acid alpha-1-phosphate. N-Acetylmuramate + ATP <=> N-Acetylmuramic acid alpha-1-phosphate + ADP (R11024, EC 2.7.1.221). Catalysed by N-acetylmuramate 1-kinase: RvVAR031_04210.
4. N-Acetylmuramic acid alpha-1-phosphate => UDP-N-acetylmuramate. N-Acetylmuramic acid alpha-1-phosphate + UTP <=> UDP-N-acetylmuramate + Diphosphate (R11025, EC 2.7.7.99). Catalysed by N-acetyl-alpha-D-muramate 1-phosphate uridylyltransferase: RvVAR031_04220.

[GDP-Man biosynthesis, Man => GDP-Man (module M01015, partly present)]
1. D-Mannose => D-Mannose 6-phosphate. Reaction R01326.
2. D-Mannose 6-phosphate <=> D-Mannose 1-phosphate (R01818, EC 5.4.2.8). Catalysed by phosphomannomutase: noeK (RvVAR031_04790).
3. D-Mannose 1-phosphate <=> GDP-mannose. GTP + D-Mannose 1-phosphate <=> Diphosphate + GDP-mannose (R00885, EC 2.7.7.13). Catalysed by mannose-1-phosphate guanylyltransferase: noeJ (RvVAR031_30420).

[Further reactions]
* UDP-glucuronate => UDP-D-xylose. UDP-glucuronate <=> UDP-D-xylose + CO2 (R01384, EC 4.1.1.35). Catalysed by UDP-glucuronate decarboxylase: RvVAR031_14580.
* N-Acetyl-D-glucosamine 6-phosphate => D-Glucosamine 6-phosphate. N-Acetyl-D-glucosamine 6-phosphate + H2O <=> D-Glucosamine 6-phosphate + Acetate (R02059, EC 3.5.1.25). Catalysed by N-acetylglucosamine-6-phosphate deacetylase: nagA (RvVAR031_36740).
* N-Acetyl-D-glucosamine => N-Acetyl-alpha-D-glucosamine 1-phosphate. N-Acetyl-D-glucosamine + ATP <=> N-Acetyl-alpha-D-glucosamine 1-phosphate + ADP (R08968, EC 2.7.1.162, 2.7.1.-). Catalysed by N-acetylmuramate 1-kinase: RvVAR031_04210.
* Chitobiose => N-Acetyl-D-glucosamine. Chitobiose + H2O <=> 2 N-Acetyl-D-glucosamine (R00022, EC 3.2.1.52). Catalysed by beta-N-acetylhexosaminidase: RvVAR031_22620; hexosaminidase: RvVAR031_36880.
* alpha-D-Glucose 6-phosphate <=> beta-D-Fructose 6-phosphate (R02740, EC 5.3.1.9). Catalysed by glucose-6-phosphate isomerase: pgi (RvVAR031_07950).
* alpha-D-Glucose 6-phosphate <=> D-Fructose 6-phosphate (R13199, EC 5.3.1.9). Catalysed by glucose-6-phosphate isomerase: pgi.
* D-Glucose 1-phosphate <=> ADP-glucose. ATP + D-Glucose 1-phosphate <=> Diphosphate + ADP-glucose (R00948, EC 2.7.7.27). Catalysed by glucose-1-phosphate adenylyltransferase: glgC (RvVAR031_30500).
* D-Glucose 1-phosphate <=> CDP-glucose. CTP + D-Glucose 1-phosphate <=> Diphosphate + CDP-glucose (R00956, EC 2.7.7.33). Catalysed by glucose-1-phosphate cytidylyltransferase: ddhA (RvVAR031_08680).
* D-Glucose 1-phosphate => dTDP-glucose. dTTP + D-Glucose 1-phosphate <=> Diphosphate + dTDP-glucose (R02328, EC 2.7.7.24). Catalysed by glucose-1-phosphate thymidylyltransferase: RvVAR031_14500.
* 1,4-beta-D-Xylan => D-Xylose. D-Xylose + 1,4-beta-D-Xylan <=> 1,4-beta-D-Xylan + H2O (R01433, EC 3.2.1.37). Catalysed by xylan 1,4-beta-xylosidase: xynA (RvVAR031_20340).
* UDP-L-arabinose <=> UDP-L-arabinofuranose (R09009, EC 5.4.99.9). Catalysed by UDP-galactopyranose mutase: glf.
* Arabinan => L-Arabinose. Arabinan + H2O <=> Arabinan + L-Arabinose (R01762, EC 3.2.1.55). Catalysed by alpha-L-arabinofuranosidase: RvVAR031_32980.
* D-Mannose => D-Mannose 6-phosphate. Protein N(pi)-phospho-L-histidine + D-Mannose <=> Protein histidine + D-Mannose 6-phosphate (R02630, EC 2.7.1.191). Catalysed by mannose PTS system EIIA component: RvVAR031_04170.
* D-Fructose => D-Fructose 6-phosphate. ATP + D-Fructose <=> ADP + D-Fructose 6-phosphate (R00760, EC 2.7.1.4). Catalysed by fructokinase: scrK (RvVAR031_07930).

[Modules complete in this genome]
* UDP-Glc biosynthesis, Glc => UDP-Glc (M00549)
* UDP-GlcNAc biosynthesis, prokaryotes, Fru-6P => UDP-GlcNAc (M00909)
* UDP-MurNAc biosynthesis, Fru-6P => UDP-MurNAc (M00995)
* UDP-GlcA/GalA biosynthesis, UDP-Glc => UDP-GlcA => UDP-GalA (M00999)
* UDP-Galf biosynthesis, UDP-Glc => UDP-Galf (M01004)
